One subsystem of AGORA2 Sarcina nov ERR2230135, a genome-scale metabolic model of Sarcina nov ERR2230135, version 2.01: 130 reactions and 160 genes (part 2 of 2).

reaction | equation | compartment | EC | gene rule | PMID
Glycyl-L-proline transport via ABC system | ATP [cytosol] + Glycylproline [extracellular space] + H2O [cytosol] → ADP [cytosol] + Glycylproline [cytosol] + H+ [cytosol] + phosphate [cytosol] | several | - | (ERR2230135.contigs.RAST.CDS.1860 or ERR2230135.contigs.RAST.CDS.329) or ERR2230135.contigs.RAST.CDS.1862 or ERR2230135.contigs.RAST.CDS.1861 or (ERR2230135.contigs.RAST.CDS.476 or ERR2230135.contigs.RAST.CDS.1864) | -
Glycyl-L-tyrosine transport via ABC system | ATP [cytosol] + Glycyl-L-tyrosine [extracellular space] + H2O [cytosol] → ADP [cytosol] + Glycyl-L-tyrosine [cytosol] + H+ [cytosol] + phosphate [cytosol] | several | - | (ERR2230135.contigs.RAST.CDS.1860 or ERR2230135.contigs.RAST.CDS.329) or ERR2230135.contigs.RAST.CDS.1862 or ERR2230135.contigs.RAST.CDS.1861 or (ERR2230135.contigs.RAST.CDS.476 or ERR2230135.contigs.RAST.CDS.1864) | -
H2O Transport via Diffusion | H2O [extracellular space] ⇌ H2O [cytosol] | several | - | - | -
hydrogen transport | Hydrogen [cytosol] ⇌ Hydrogen [extracellular space] | several | - | - | -
Heme transport via ABC system | ATP [cytosol] + H2O [cytosol] + Protoheme [extracellular space] → ADP [cytosol] + H+ [cytosol] + Protoheme [cytosol] + phosphate [cytosol] | several | 3.6.3.41 | - | -
hexanesulfonate transport via ABC system | ATP [cytosol] + H2O [cytosol] + hexanesulfonate [extracellular space] → ADP [cytosol] + H+ [cytosol] + hexanesulfonate [cytosol] + phosphate [cytosol] | several | - | unknown genes and ERR2230135.contigs.RAST.CDS.2592 | -
Mercury (Hg+2) ABC transporter | ATP [cytosol] + H2O [cytosol] + Hg2+ [cytosol] → ADP [cytosol] + H+ [cytosol] + Hg2+ [extracellular space] + phosphate [cytosol] | several | - | ERR2230135.contigs.RAST.CDS.3065 or ERR2230135.contigs.RAST.CDS.926 | -
Hypoxanthine Transport | Hypoxanthine [extracellular space] ⇌ Hypoxanthine [cytosol] | several | - | ERR2230135.contigs.RAST.CDS.2767 or ERR2230135.contigs.RAST.CDS.1569 or ERR2230135.contigs.RAST.CDS.1273 | -
L-isoleucine transport via ABC system | ATP [cytosol] + H2O [cytosol] + L-isoleucine [extracellular space] → ADP [cytosol] + H+ [cytosol] + L-isoleucine [cytosol] + phosphate [cytosol] | several | - | ERR2230135.contigs.RAST.CDS.2978 or ERR2230135.contigs.RAST.CDS.2974 or ERR2230135.contigs.RAST.CDS.2976 or ERR2230135.contigs.RAST.CDS.2977 or ERR2230135.contigs.RAST.CDS.2975 | -
L-isoleucine reversible transport via proton symport | H+ [extracellular space] + L-isoleucine [extracellular space] ⇌ H+ [cytosol] + L-isoleucine [cytosol] | several | - | ERR2230135.contigs.RAST.CDS.1408 or ERR2230135.contigs.RAST.CDS.2277 or ERR2230135.contigs.RAST.CDS.3545 | -
isethionate transport via ABC system | ATP [cytosol] + H2O [cytosol] + Isethionic acid [extracellular space] → ADP [cytosol] + H+ [cytosol] + Isethionic acid [cytosol] + phosphate [cytosol] | several | - | ERR2230135.contigs.RAST.CDS.2592 and unknown genes | -
L-cysteate transport via ABC system | L-cysteate(1-) [extracellular space] + ATP [cytosol] + H2O [cytosol] → L-cysteate(1-) [cytosol] + ADP [cytosol] + H+ [cytosol] + phosphate [cytosol] | several | - | unknown gene and ERR2230135.contigs.RAST.CDS.2592 and unknown gene | -
L-leucine transport via ABC system | ATP [cytosol] + H2O [cytosol] + L-leucine [extracellular space] → ADP [cytosol] + H+ [cytosol] + L-leucine [cytosol] + phosphate [cytosol] | several | - | ERR2230135.contigs.RAST.CDS.2978 or ERR2230135.contigs.RAST.CDS.2974 or ERR2230135.contigs.RAST.CDS.2976 or ERR2230135.contigs.RAST.CDS.2977 or ERR2230135.contigs.RAST.CDS.2975 | -
L-leucine reversible transport via proton symport | H+ [extracellular space] + L-leucine [extracellular space] ⇌ H+ [cytosol] + L-leucine [cytosol] | several | - | ERR2230135.contigs.RAST.CDS.1408 or ERR2230135.contigs.RAST.CDS.2277 or ERR2230135.contigs.RAST.CDS.3545 | -
maltohexaose transport via ABC system | ATP [cytosol] + H2O [cytosol] + Maltohexaose [extracellular space] → ADP [cytosol] + H+ [cytosol] + Maltohexaose [cytosol] + phosphate [cytosol] | several | - | ERR2230135.contigs.RAST.CDS.1242 or ERR2230135.contigs.RAST.CDS.1243 or ERR2230135.contigs.RAST.CDS.1244 or ERR2230135.contigs.RAST.CDS.1240 | -
Maltotriose transport via ABC system | ATP [cytosol] + H2O [cytosol] + maltotriose [extracellular space] → ADP [cytosol] + H+ [cytosol] + maltotriose [cytosol] + phosphate [cytosol] | several | 3.6.3 | ERR2230135.contigs.RAST.CDS.1240 and ERR2230135.contigs.RAST.CDS.1244 and ERR2230135.contigs.RAST.CDS.1242 and ERR2230135.contigs.RAST.CDS.1243 | -
maltose transport via ABC system | ATP [cytosol] + H2O [cytosol] + Maltose [extracellular space] → ADP [cytosol] + H+ [cytosol] + Maltose [cytosol] + phosphate [cytosol] | several | 3.6.3.19 | ERR2230135.contigs.RAST.CDS.1244 or (ERR2230135.contigs.RAST.CDS.1240 and ERR2230135.contigs.RAST.CDS.1242 and ERR2230135.contigs.RAST.CDS.1243) | -
maltose transport via PEP:Pyr PTS | Maltose [extracellular space] + Phosphoenolpyruvate [cytosol] → Maltose 6-phosphate [cytosol] + Pyruvate [cytosol] | several | - | ERR2230135.contigs.RAST.CDS.888 and (ERR2230135.contigs.RAST.CDS.1802 or ERR2230135.contigs.RAST.CDS.425 or ERR2230135.contigs.RAST.CDS.1622 or ERR2230135.contigs.RAST.CDS.2158) and (ERR2230135.contigs.RAST.CDS.425 or ERR2230135.contigs.RAST.CDS.1622 or ERR2230135.contigs.RAST.CDS.2158 or ERR2230135.contigs.RAST.CDS.1802) and unknown gene | -
D-mannose transport via PEP:Pyr PTS | D-Mannose [extracellular space] + Phosphoenolpyruvate [cytosol] → D-Mannose 6-phosphate [cytosol] + Pyruvate [cytosol] | several | - | (ERR2230135.contigs.RAST.CDS.2785 or ERR2230135.contigs.RAST.CDS.3153 or ERR2230135.contigs.RAST.CDS.436) or (unknown gene and (ERR2230135.contigs.RAST.CDS.3152 or ERR2230135.contigs.RAST.CDS.2828 or ERR2230135.contigs.RAST.CDS.437 or ERR2230135.contigs.RAST.CDS.2786) and ERR2230135.contigs.RAST.CDS.888 and ERR2230135.contigs.RAST.CDS.2790 and (ERR2230135.contigs.RAST.CDS.2787 or ERR2230135.contigs.RAST.CDS.2789 or ERR2230135.contigs.RAST.CDS.438)) | -
L-methionyl-L-alanine transport via ABC system | ATP [cytosol] + H2O [cytosol] + L-methionyl-L-alanine [extracellular space] → ADP [cytosol] + H+ [cytosol] + L-methionyl-L-alanine [cytosol] + phosphate [cytosol] | several | - | (ERR2230135.contigs.RAST.CDS.329 or ERR2230135.contigs.RAST.CDS.1860) or ERR2230135.contigs.RAST.CDS.1862 or ERR2230135.contigs.RAST.CDS.1861 or (ERR2230135.contigs.RAST.CDS.1864 or ERR2230135.contigs.RAST.CDS.476) | -
D-methionine transport via ABC system | ATP [cytosol] + H2O [cytosol] + D-Methionine [extracellular space] → ADP [cytosol] + H+ [cytosol] + D-Methionine [cytosol] + phosphate [cytosol] | several | - | ERR2230135.contigs.RAST.CDS.2980 and ERR2230135.contigs.RAST.CDS.2981 and unknown gene | -
L-methionine S-oxide transport via ABC system | ATP [cytosol] + H2O [cytosol] + L-Methionine Sulfoxide [extracellular space] → ADP [cytosol] + H+ [cytosol] + L-Methionine Sulfoxide [cytosol] + phosphate [cytosol] | several | - | ERR2230135.contigs.RAST.CDS.2980 and ERR2230135.contigs.RAST.CDS.2981 and unknown gene | -
L-methionine R-oxide transport via ABC system | ATP [cytosol] + H2O [cytosol] + L-methionine-R-sulfoxide [extracellular space] → ADP [cytosol] + H+ [cytosol] + L-methionine-R-sulfoxide [cytosol] + phosphate [cytosol] | several | - | unknown gene and ERR2230135.contigs.RAST.CDS.2980 and ERR2230135.contigs.RAST.CDS.2981 | -
L-methionine transport via ABC system | ATP [cytosol] + H2O [cytosol] + L-methionine [extracellular space] → ADP [cytosol] + H+ [cytosol] + L-methionine [cytosol] + phosphate [cytosol] | several | - | ERR2230135.contigs.RAST.CDS.2981 and ERR2230135.contigs.RAST.CDS.2980 and unknown gene | -
Menaquinone secretion (menaquinone 7) | Menaquinone 7 [extracellular space] → Menaquinone 7 [cytosol] | several | - | - | -
mannitol transport via PEP:Pyr PTS | D-Mannitol [extracellular space] + Phosphoenolpyruvate [cytosol] → D-Mannitol 1-phosphate [cytosol] + Pyruvate [cytosol] | several | - | unknown genes and ERR2230135.contigs.RAST.CDS.888 and unknown gene | -
manganese transport in via proton symport | H+ [extracellular space] + Mn2+ [extracellular space] → H+ [cytosol] + Mn2+ [cytosol] | several | - | - | -
MOPS transport via ABC system | ATP [cytosol] + H2O [cytosol] + 3-(n-Morpholino)Propanesulfonic Acid [extracellular space] → ADP [cytosol] + H+ [cytosol] + 3-(n-Morpholino)Propanesulfonic Acid [cytosol] + phosphate [cytosol] | several | - | ERR2230135.contigs.RAST.CDS.2592 and unknown genes | -
methanesulfonate transport via ABC system (periplasm) | ATP [cytosol] + H2O [cytosol] + methanesulfonate [extracellular space] → ADP [cytosol] + H+ [cytosol] + methanesulfonate [cytosol] + phosphate [cytosol] | several | - | unknown gene and ERR2230135.contigs.RAST.CDS.2592 and unknown gene | -
Nicotinic acid transport by proton symport reversible | H+ [cytosol] + Nicotinate [cytosol] ⇌ H+ [extracellular space] + Nicotinate [extracellular space] | several | - | - | -
Sodium Proton Antiporter (H:Na Is 1:1) | H+ [extracellular space] + Sodium [cytosol] ⇌ H+ [cytosol] + Sodium [extracellular space] | several | - | ERR2230135.contigs.RAST.CDS.942 or ERR2230135.contigs.RAST.CDS.1029 or (unknown gene and ERR2230135.contigs.RAST.CDS.1029) | -
Transport of Ammonium ion | Ammonium [extracellular space] ⇌ Ammonium [cytosol] | several | 3.2.1.18 | - | -
nitrate transport via ABC system | ATP [cytosol] + H2O [cytosol] + Nitrate [extracellular space] → ADP [cytosol] + H+ [cytosol] + Nitrate [cytosol] + phosphate [cytosol] | several | - | ERR2230135.contigs.RAST.CDS.2594 | -
O2 transport in via diffusion | O2 [extracellular space] → O2 [cytosol] | several | - | - | -
Lead (Pb+2) ABC transporter | ATP [cytosol] + H2O [cytosol] + Lead [cytosol] → ADP [cytosol] + H+ [cytosol] + Lead [extracellular space] + phosphate [cytosol] | several | - | ERR2230135.contigs.RAST.CDS.3065 or ERR2230135.contigs.RAST.CDS.926 | -
L-phenylalanine reversible transport via proton symport | H+ [extracellular space] + L-phenylalanine [extracellular space] ⇌ H+ [cytosol] + L-phenylalanine [cytosol] | several | - | - | -
phosphate transport via ABC system | ATP [cytosol] + H2O [cytosol] + phosphate [extracellular space] → ADP [cytosol] + H+ [cytosol] + 2 phosphate [cytosol] | several | 3.6.3.27 | ERR2230135.contigs.RAST.CDS.1581 and ERR2230135.contigs.RAST.CDS.1580 and ERR2230135.contigs.RAST.CDS.1583 and ERR2230135.contigs.RAST.CDS.1582 | -
PIt7ir | 3 Sodium [extracellular space] + phosphate [extracellular space] → 3 Sodium [cytosol] + phosphate [cytosol] | several | - | ERR2230135.contigs.RAST.CDS.2104 or ERR2230135.contigs.RAST.CDS.878 or ERR2230135.contigs.RAST.CDS.629 | -
L-proline transport via ABC system | ATP [cytosol] + H2O [cytosol] + L-proline [extracellular space] → ADP [cytosol] + H+ [cytosol] + phosphate [cytosol] + L-proline [cytosol] | several | - | ERR2230135.contigs.RAST.CDS.1009 or ERR2230135.contigs.RAST.CDS.1010 | -
Putrescine-ABC transport | ATP [cytosol] + H2O [cytosol] + Putrescine [extracellular space] → ADP [cytosol] + H+ [cytosol] + phosphate [cytosol] + Putrescine [cytosol] | several | 3.6.3.31 | unknown gene and ERR2230135.contigs.RAST.CDS.3306 and unknown genes and ERR2230135.contigs.RAST.CDS.3307 and ERR2230135.contigs.RAST.CDS.3305 and (ERR2230135.contigs.RAST.CDS.3308 or ERR2230135.contigs.RAST.CDS.3552) | -
riboflavin transport in via proton symport reversible | H+ [extracellular space] + Riboflavin [extracellular space] ⇌ H+ [cytosol] + Riboflavin [cytosol] | several | - | ERR2230135.contigs.RAST.CDS.3163 | -
salicin transport via PEP:Pyr PTS | Phosphoenolpyruvate [cytosol] + Salicin [extracellular space] → Pyruvate [cytosol] + Salicin 6-phosphate [cytosol] | several | - | ERR2230135.contigs.RAST.CDS.888 and unknown gene and (ERR2230135.contigs.RAST.CDS.1809 or ERR2230135.contigs.RAST.CDS.827 or ERR2230135.contigs.RAST.CDS.2556 or ERR2230135.contigs.RAST.CDS.2218 or ERR2230135.contigs.RAST.CDS.560 or ERR2230135.contigs.RAST.CDS.3007 or ERR2230135.contigs.RAST.CDS.2192) and (ERR2230135.contigs.RAST.CDS.1809 or ERR2230135.contigs.RAST.CDS.827 or ERR2230135.contigs.RAST.CDS.2218 or ERR2230135.contigs.RAST.CDS.2556 or ERR2230135.contigs.RAST.CDS.560 or ERR2230135.contigs.RAST.CDS.3007 or ERR2230135.contigs.RAST.CDS.2192) and (ERR2230135.contigs.RAST.CDS.560 or ERR2230135.contigs.RAST.CDS.3007 or ERR2230135.contigs.RAST.CDS.2192 or ERR2230135.contigs.RAST.CDS.1809 or ERR2230135.contigs.RAST.CDS.827 or ERR2230135.contigs.RAST.CDS.2218 or ERR2230135.contigs.RAST.CDS.2556) | -
D sorbitol transport via PEPPyr PTS | Phosphoenolpyruvate [cytosol] + D-glucitol [extracellular space] → Pyruvate [cytosol] + D-Sorbitol 6-phosphate [cytosol] | several | - | unknown genes and ERR2230135.contigs.RAST.CDS.888 | -
L-serine reversible transport via proton symport | H+ [extracellular space] + L-serine [extracellular space] ⇌ H+ [cytosol] + L-serine [cytosol] | several | - | - | -
Siroheme transport via ABC system | ATP [cytosol] + H2O [cytosol] + Siroheme [extracellular space] → ADP [cytosol] + H+ [cytosol] + phosphate [cytosol] + Siroheme [cytosol] | several | - | - | -
sulfate transport in via proton symport | H+ [extracellular space] + sulfate [extracellular space] ⇌ H+ [cytosol] + sulfate [cytosol] | several | - | ERR2230135.contigs.RAST.CDS.1764 | -
spermidine transport via ABC system | ATP [cytosol] + H2O [cytosol] + Spermidine [extracellular space] → ADP [cytosol] + H+ [cytosol] + phosphate [cytosol] + Spermidine [cytosol] | several | 3.6.3.31 | unknown genes and ERR2230135.contigs.RAST.CDS.3307 and unknown gene and ERR2230135.contigs.RAST.CDS.3306 and ERR2230135.contigs.RAST.CDS.3305 and (ERR2230135.contigs.RAST.CDS.3308 or ERR2230135.contigs.RAST.CDS.3552) | -
succinate transport via proton symport | H+ [extracellular space] + Succinate [extracellular space] ⇌ H+ [cytosol] + Succinate [cytosol] | several | - | - | -
sucrose transport via PEP:Pyr PTS | Phosphoenolpyruvate [cytosol] + Sucrose [extracellular space] → Pyruvate [cytosol] + Sucrose 6-phosphate [cytosol] | several | 2.7.1.69 | unknown gene and ERR2230135.contigs.RAST.CDS.1344 and ERR2230135.contigs.RAST.CDS.888 and ERR2230135.contigs.RAST.CDS.1344 | -
sulfoacetate transport via ABC system | ATP [cytosol] + H2O [cytosol] + sulfoacetate [extracellular space] → ADP [cytosol] + H+ [cytosol] + phosphate [cytosol] + sulfoacetate [cytosol] | several | - | ERR2230135.contigs.RAST.CDS.2592 and unknown genes | -
taurine transport via ABC system | ATP [cytosol] + H2O [cytosol] + Taurine [extracellular space] → ADP [cytosol] + H+ [cytosol] + phosphate [cytosol] + Taurine [cytosol] | several | 3.6.3.36 | (ERR2230135.contigs.RAST.CDS.2592 and unknown genes or ERR2230135.contigs.RAST.CDS.2594 | -
Thiamine Transport in via Proton Antiport | H+ [cytosol] + Thiamin [extracellular space] ⇌ H+ [extracellular space] + Thiamin [cytosol] | several | - | ERR2230135.contigs.RAST.CDS.3540 | -
trehalose transport via PEP:Pyr PTS | Phosphoenolpyruvate [cytosol] + Trehalose [extracellular space] → Pyruvate [cytosol] + alpha,alpha-Trehalose 6-phosphate [cytosol] | several | 2.7.1.69 | unknown gene and ERR2230135.contigs.RAST.CDS.888 and unknown genes | -
L-tryptophan reversible transport via proton symport | H+ [extracellular space] + L-tryptophan [extracellular space] ⇌ H+ [cytosol] + L-tryptophan [cytosol] | several | - | ERR2230135.contigs.RAST.CDS.3500 | -
L-tyrosine reversible transport via proton symport | H+ [extracellular space] + L-tyrosine [extracellular space] ⇌ H+ [cytosol] + L-tyrosine [cytosol] | several | - | - | -
uracil transport in via proton symport | H+ [extracellular space] + uracil [extracellular space] → H+ [cytosol] + uracil [cytosol] | several | - | ERR2230135.contigs.RAST.CDS.3540 or ERR2230135.contigs.RAST.CDS.3498 | -
L-valine transport via ABC system | ATP [cytosol] + H2O [cytosol] + L-valine [extracellular space] → ADP [cytosol] + H+ [cytosol] + phosphate [cytosol] + L-valine [cytosol] | several | - | ERR2230135.contigs.RAST.CDS.2978 or ERR2230135.contigs.RAST.CDS.2974 or ERR2230135.contigs.RAST.CDS.2976 or ERR2230135.contigs.RAST.CDS.2977 or ERR2230135.contigs.RAST.CDS.2975 | -
L-valine reversible transport via proton symport | H+ [extracellular space] + L-valine [extracellular space] ⇌ H+ [cytosol] + L-valine [cytosol] | several | - | ERR2230135.contigs.RAST.CDS.3545 or ERR2230135.contigs.RAST.CDS.1408 or ERR2230135.contigs.RAST.CDS.2277 | -
xanthine transport in via proton symport | H+ [extracellular space] + Xanthine [extracellular space] → H+ [cytosol] + Xanthine [cytosol] | several | - | ERR2230135.contigs.RAST.CDS.3236 | -
zinc transport via ABC system | ATP [cytosol] + H2O [cytosol] + Zinc [extracellular space] → ADP [cytosol] + H+ [cytosol] + phosphate [cytosol] + Zinc [cytosol] | several | 3.6.3.5 | ERR2230135.contigs.RAST.CDS.3069 and ERR2230135.contigs.RAST.CDS.3481 and ERR2230135.contigs.RAST.CDS.3482 | -
Major Facilitator (Mfs) Tcdb:2.A.18.6.3 | L-glutamate [extracellular space] + Sodium [extracellular space] → L-glutamate [cytosol] + Sodium [cytosol] | several | - | (ERR2230135.contigs.RAST.CDS.2038 or ERR2230135.contigs.RAST.CDS.2460) or ERR2230135.contigs.RAST.CDS.1457 | -
Y+Lat2 Utilized Transport | L-arginine [extracellular space] + Ornithine [cytosol] ⇌ L-arginine [cytosol] + Ornithine [extracellular space] | several | - | ERR2230135.contigs.RAST.CDS.1758 or ERR2230135.contigs.RAST.CDS.2535 or ERR2230135.contigs.RAST.CDS.3463 or ERR2230135.contigs.RAST.CDS.2165 | -
Major Facilitator(MFS) TCDB:2.A.1.14.6 | Chloride [extracellular space] ⇌ Chloride [cytosol] | several | - | ERR2230135.contigs.RAST.CDS.1837 | -
Copper transport via ABC system | ATP [cytosol] + Cu2+ [extracellular space] + H2O [cytosol] → ADP [cytosol] + Cu2+ [cytosol] + H+ [cytosol] + phosphate [cytosol] | several | 3.6.3.4 | ERR2230135.contigs.RAST.CDS.926 or ERR2230135.contigs.RAST.CDS.3065 | -
Copper export via ATPase | ATP [cytosol] + Cu2+ [cytosol] + H2O [cytosol] → ADP [cytosol] + Cu2+ [extracellular space] + H+ [cytosol] + phosphate [cytosol] | several | 3.6.3, 3.6.3.4 | ERR2230135.contigs.RAST.CDS.3065 or ERR2230135.contigs.RAST.CDS.926 | -
H+/K+ Gastric/Non-Gastric P-ATPase And ABC ATPase | ATP [cytosol] + H2O [cytosol] + potassium [extracellular space] → ADP [cytosol] + H+ [extracellular space] + potassium [cytosol] + phosphate [cytosol] | several | 3.6.3.10, 3.6.3.12 | ERR2230135.contigs.RAST.CDS.1058 or ERR2230135.contigs.RAST.CDS.1057 or ERR2230135.contigs.RAST.CDS.1059 | -
potassium transport via uniport reversible (facilitated diffusion) | potassium [extracellular space] ⇌ potassium [cytosol] | several | - | - | -
potassium proton antiporter irreversible | H+ [extracellular space] + potassium [cytosol] → H+ [cytosol] + potassium [extracellular space] | several | - | ERR2230135.contigs.RAST.CDS.1988 or (ERR2230135.contigs.RAST.CDS.391 or ERR2230135.contigs.RAST.CDS.2533) or (ERR2230135.contigs.RAST.CDS.1987 or ERR2230135.contigs.RAST.CDS.392 or ERR2230135.contigs.RAST.CDS.2532) | -
magnesium transport via ABC system | ATP [cytosol] + H2O [cytosol] + magnesium [extracellular space] → ADP [cytosol] + H+ [cytosol] + magnesium [cytosol] + phosphate [cytosol] | several | 3.6.3.2 | - | -
magnesium transport in/out via permease (no H+) | magnesium [cytosol] ⇌ magnesium [extracellular space] | several | - | ERR2230135.contigs.RAST.CDS.192 | -

Subsystem: Transport, extracellular